Cardiolipin Biosynthesis CL(i-12:0/i-14:0/i-19:0/i-15:0) (SMP0051952, PW052860)

Organism: Homo sapiens
Category: Disease

Description
Cardiolipin (CL) is an important component of the inner mitochondrial membrane where it constitutes about 20% of the total lipid composition. It is essential for the optimal function of numerous enzymes that are involved in mitochondrial energy metabolism. (Wikipedia) Cardiolipin biosynthesis occurs mainly in the mitochondria, but there also exists an alternative synthesis route for CDP-diacylglycerol that takes place in the endoplasmic reticulum. This second route may supplement this pathway. All membrane-localized enzymes are coloured dark green in the image. First, dihydroxyacetone phosphate (or glycerone phosphate) from glycolysis is used by the cytosolic enzyme glycerol-3-phosphate dehydrogenase [NAD(+)] to synthesize sn-glycerol 3-phosphate. Second, the mitochondrial outer membrane enzyme glycerol-3-phosphate acyltransferase esterifies an acyl-group to the sn-1 position of sn-glycerol 3-phosphate to form 1-acyl-sn-glycerol 3-phosphate (lysophosphatidic acid or LPA). Third, the enzyme 1-acyl-sn-glycerol-3-phosphate acyltransferase converts LPA into phosphatidic acid (PA or 1,2-diacyl-sn-glycerol 3-phosphate) by esterifying an acyl-group to the sn-2 position of the glycerol backbone. PA is then transferred to the inner mitochondrial membrane to continue cardiolipin synthesis. Fourth, magnesium-dependent phosphatidate cytidylyltransferase catalyzes the conversion of PA into CDP-diacylglycerol. Fifth, CDP-diacylglycerol--glycerol-3-phosphate 3-phosphatidyltransferase synthesizes phosphatidylglycerophosphate (PGP). Sixth, phosphatidylglycerophosphatase and protein-tyrosine phosphatase dephosphorylates PGP to form phosphatidylglycerol (PG). Last, cardiolipin synthase catalyzes the synthesis of cardiolipin by transferring a phosphatidyl group from a second CDP-diacylglycerol to PG. It requires a divalent metal cation cofactor. Newly synthesized cardiolipins undergo remodeling, a process carried out by the enzyme tafazzin. A mutated tafazzin gene disrupts this post-synthetic remodeling and causes Barth syndrome (BTHS), an X-linked human disease (PMID: 16973164). BTHS patients seem to lack acyl specificity and consequently, many potential cardiolipin species can exist (PMID: 16226238).

Proteins
Phosphatidate cytidylyltransferase 2 (CDS2, O95674); Cardiolipin synthase (CRLS1, Q9UJA2); CDP-diacylglycerol--glycerol-3-phosphate 3-phosphatidyltransferase, mitochondrial (PGS1, Q32NB8); Glycerol-3-phosphate acyltransferase 1, mitochondrial (GPAM, Q9HCL2); Glycerol-3-phosphate dehydrogenase [NAD(+)], cytoplasmic (GPD1, P21695); Phosphatidylglycerophosphatase and protein-tyrosine phosphatase 1 (PTPMT1, Q8WUK0); 1-acyl-sn-glycerol-3-phosphate acyltransferase epsilon (AGPAT5, Q9NUQ2)

Metabolites
CDP-DG(i-12:0/i-14:0); CDP-DG(i-19:0/i-15:0); CL(i-12:0/i-14:0/i-19:0/i-15:0); Coenzyme A; Cytidine monophosphate; Cytidine triphosphate; Dihydroxyacetone phosphate; Glycerol 3-phosphate; Hydrogen Ion; Isododecanoyl-CoA; Isotetradecanoyl-CoA; LPA(i-12:0/0:0); NAD; NADH; PA(i-12:0/i-14:0); PG(i-12:0/i-14:0); PGP(i-12:0/i-14:0); Phosphate; Pyrophosphate; Water

Steps
1. NADH + Dihydroxyacetone phosphate + Hydrogen Ion => NAD + Glycerol 3-phosphate; enzyme: Glycerol-3-phosphate dehydrogenase [NAD(+)], cytoplasmic (GPD1)
2. Isododecanoyl-CoA + Glycerol 3-phosphate => Coenzyme A + LPA(i-12:0/0:0); enzyme: Glycerol-3-phosphate acyltransferase 1, mitochondrial (GPAM)
3. LPA(i-12:0/0:0) + Isotetradecanoyl-CoA => Coenzyme A + PA(i-12:0/i-14:0); enzyme: 1-acyl-sn-glycerol-3-phosphate acyltransferase epsilon (AGPAT5)
4. PA(i-12:0/i-14:0) + Cytidine triphosphate => Pyrophosphate + CDP-DG(i-12:0/i-14:0); enzyme: Phosphatidate cytidylyltransferase 2 (CDS2); EC 2.7.7.41
5. Glycerol 3-phosphate + CDP-DG(i-12:0/i-14:0) => Cytidine monophosphate + PGP(i-12:0/i-14:0); enzyme: CDP-diacylglycerol--glycerol-3-phosphate 3-phosphatidyltransferase, mitochondrial (PGS1); EC 2.7.8.5
6. PGP(i-12:0/i-14:0) + Water => PG(i-12:0/i-14:0) + Phosphate; enzyme: Phosphatidylglycerophosphatase and protein-tyrosine phosphatase 1 (PTPMT1)
7. CDP-DG(i-19:0/i-15:0) + PG(i-12:0/i-14:0) => Cytidine monophosphate + CL(i-12:0/i-14:0/i-19:0/i-15:0); enzyme: Cardiolipin synthase (CRLS1)

Linked pathways
Glycolysis via Dihydroxyacetone phosphate

References
PMID 16678169, PMID 21173190, PMID 22409430, PMID 18238778, PMID 16460752, PMID 24549054, PMID 7772607, PMID 14702039, PMID 17974005